AGORA2 Brachyspira pilosicoli P43 6 78: Peptide metabolism
Organism: Brachyspira pilosicoli P43 6 78
19 reactions and 6 genes.

1. alpha-amino acid:NAD+ oxidoreductase (deaminating)
   alpha-Amino acid + H2O + NAD+ ⇌ 2-Oxocarboxylate + NADH + Ammonium  (cytosol)
   Genes: BPP43_RS06425

2. Hydrolysis of L-alanyl-L-aspartate, EC 3.4.11.23
   L-alanyl-L-aspartate + H2O ⇌ L-alanine + L-aspartate  (cytosol)
   Genes: (BPP43_RS08285 or BPP43_RS10670) or BPP43_RS08860 or BPP43_RS02160 or BPP43_RS06715
   MetaNetX MNXR63966

3. Hydrolysis of L-alanyl-L-glutamine, EC 3.4.11.23
   L-alanyl-L-glutamine + H2O ⇌ L-alanine + L-glutamine  (cytosol)
   Genes: (BPP43_RS10670 or BPP43_RS08285) or BPP43_RS08860 or BPP43_RS02160 or BPP43_RS06715
   MetaNetX MNXR63967

4. Hydrolysis of L-alanyl-L-glutamate, EC 3.4.11.23
   L-alanyl-L-glutamate + H2O ⇌ L-alanine + L-glutamate  (cytosol)
   Genes: (BPP43_RS10670 or BPP43_RS08285) or BPP43_RS08860 or BPP43_RS02160 or BPP43_RS06715
   MetaNetX MNXR46338

5. Hydrolysis of L-alanylglycine, EC 3.4.11.23
   L-alanylglycine + H2O ⇌ L-alanine + Glycine  (cytosol)
   Genes: (BPP43_RS10670 or BPP43_RS08285) or BPP43_RS08860 or BPP43_RS02160 or BPP43_RS06715
   MetaNetX MNXR63968

6. Hydrolysis of L-alanyl-L-histidine, EC 3.4.11.23
   L-alanyl-L-histidine + H2O ⇌ L-alanine + L-histidine  (cytosol)
   Genes: (BPP43_RS10670 or BPP43_RS08285) or BPP43_RS08860 or BPP43_RS02160 or BPP43_RS06715
   MetaNetX MNXR63969

7. Hydrolysis of L-alanyl-L-leucine, EC 3.4.11.23
   L-alanyl-L-leucine + H2O ⇌ L-alanine + L-leucine  (cytosol)
   Genes: (BPP43_RS08285 or BPP43_RS10670) or BPP43_RS08860 or BPP43_RS02160 or BPP43_RS06715
   MetaNetX MNXR14387

8. Hydrolysis of L-alanyl-L-threonine, EC 3.4.11.23
   L-alanyl-L-threonine + H2O ⇌ L-alanine + L-threonine  (cytosol)
   Genes: (BPP43_RS08285 or BPP43_RS10670) or BPP43_RS08860 or BPP43_RS02160 or BPP43_RS06715
   MetaNetX MNXR80879

9. Hydrolysis of L-methionyl-L-alanine, EC 3.4.11.23
   H2O + L-methionyl-L-alanine ⇌ L-alanine + L-methionine  (cytosol)
   Genes: (BPP43_RS10670 or BPP43_RS08285) or BPP43_RS08860 or BPP43_RS02160 or BPP43_RS06715
   MetaNetX MNXR80876

10. Hydrolysis of Glycyl-L-methionine, EC 3.4.11.23
   Glycyl-L-methionine + H2O ⇌ Glycine + L-methionine  (cytosol)
   Genes: (BPP43_RS10670 or BPP43_RS08285) or BPP43_RS08860 or BPP43_RS02160 or BPP43_RS06715
   MetaNetX MNXR63965

11. Hydrolysis of Glycyl-L-asparagine, EC 3.4.11.23
   Glycyl-L-asparagine + H2O ⇌ L-asparagine + Glycine  (cytosol)
   Genes: (BPP43_RS10670 or BPP43_RS08285) or BPP43_RS08860 or BPP43_RS02160 or BPP43_RS06715
   MetaNetX MNXR63971

12. Hydrolysis of Glycyl-L-aspartate, EC 3.4.11.23
   Glycyl-L-aspartate + H2O ⇌ L-aspartate + Glycine  (cytosol)
   Genes: (BPP43_RS10670 or BPP43_RS08285) or BPP43_RS08860 or BPP43_RS02160 or BPP43_RS06715
   MetaNetX MNXR63975

13. Hydrolysis of Glycyl-L-glutamine, EC 3.4.11.23
   Glycyl-L-glutamine + H2O ⇌ L-glutamine + Glycine  (cytosol)
   Genes: (BPP43_RS10670 or BPP43_RS08285) or BPP43_RS08860 or BPP43_RS02160 or BPP43_RS06715
   MetaNetX MNXR63972

14. Hydrolysis of Glycyl-L-glutamate, EC 3.4.11.23
   Glycyl-L-glutamate + H2O ⇌ L-glutamate + Glycine  (cytosol)
   Genes: (BPP43_RS10670 or BPP43_RS08285) or BPP43_RS08860 or BPP43_RS02160 or BPP43_RS06715
   MetaNetX MNXR63973

15. Hydrolysis of Glycylleucine, EC 3.4.11.2
   Glycylleucine + H2O ⇌ Glycine + L-leucine  (cytosol)
   Genes: (BPP43_RS08285 or BPP43_RS10670) or BPP43_RS08860 or BPP43_RS02160 or BPP43_RS06715
   MetaNetX MNXR100349

16. Hydrolysis of Glycylphenylalanine, EC 3.4.11.2
   Glycylphenylalanine + H2O ⇌ Glycine + L-phenylalanine  (cytosol)
   Genes: (BPP43_RS08285 or BPP43_RS10670) or BPP43_RS08860 or BPP43_RS02160 or BPP43_RS06715
   MetaNetX MNXR100357

17. Hydrolysis of Prolylglycine, EC 3.4.13.18
   Glycylproline + H2O ⇌ Glycine + L-proline  (cytosol)
   Genes: (BPP43_RS10670 or BPP43_RS08285) or BPP43_RS08860 or BPP43_RS02160 or BPP43_RS06715
   MetaNetX MNXR100360

18. Hydrolysis of Glycyl-L-tyrosine, EC 3.4.11.23
   Glycyl-L-tyrosine + H2O ⇌ Glycine + L-tyrosine  (cytosol)
   Genes: (BPP43_RS08285 or BPP43_RS10670) or BPP43_RS08860 or BPP43_RS02160 or BPP43_RS06715
   MetaNetX MNXR29607

19. Gly-Cys aminopeptidase
   Gly-Cys + H2O → L-cysteine + Glycine  (cytosol)
   Genes: (BPP43_RS08285 or BPP43_RS10670) or BPP43_RS08860 or BPP43_RS02160 or BPP43_RS06715
   MetaNetX MNXR29604